One subsystem of Oscillatoria-nigro-viridis (paromita98/RECONSTRUCTION-OF-GENOME-SCALE-METABOLIC-MODEL), a genome-scale metabolic model of an organism or community that the file does not name: 7 reactions and 2 genes.

1. glutathione gamma-glutamylaminopeptidase, EC 3.4.19.13
   H2O + GSH => L-Glutamate + Cys-Gly  (cytosol)

2. Arachidonate:oxygen 15-oxidoreductase, EC 1.13.11.33
   O2 + Arachidonate => 15(S)-HPETE  (cytosol)
   Genes: NC_019729_1_5997740_5999464

3. Arachidonate:oxygen 5-oxidoreductase, EC 1.13.11.34
   O2 + Arachidonate => 5(S)-HPETE  (cytosol)
   Genes: NC_019729_1_5997995_5999464

4. arachidonate:oxygen 5-oxidoreductase, EC 1.13.11.34
   5(S)-HPETE => H2O + LTA4  (cytosol)
   Genes: NC_019729_1_5997995_5999464

5. arachidonate:oxygen 12-oxidoreductase, EC 1.13.11.31
   O2 + Arachidonate => 12(S)-HPETE  (cytosol)

6. Linoleate:oxygen 13-oxidoreductase, EC 1.13.11.12
   O2 + Linoleate => 13(S)-HPODE  (cytosol)
   Genes: NC_019729_1_5997740_5999464

7. Arachidonate 5-lipoxygenase, EC 1.13.11.34
   O2 + Arachidonate => H2O + LTA4  (cytosol)
   Genes: NC_019729_1_5997995_5999464

Subsystem: peptido-conjugates in tissue regeneration biosynthesis